AGORA 1.03 Anaerobiospirillum succiniciproducens DSM 640001: Lysine metabolism
Organism: Anaerobiospirillum succiniciproducens DSM 640001
9 reactions and 8 genes.

reaction | equation | compartment | EC | gene rule | PMID
ACCOALYS2: Lysine biosynthesis AAA pathway 2/AcetylCoA to Lysine | N2-Acetyl-L-aminoadipyl-delta-phosphate + NADPH => N2-Acetyl-L-aminoadipate semialdehyde + NADP+ + phosphate | cytosol | - | g.207031.CDS.2185 or g.207031.CDS.989 | -
DHDPS: dihydrodipicolinate synthase | L-Aspartate 4-semialdehyde + pyruvate => 2,3-Dihydrodipicolinate + 2 H2O + H+ | cytosol | - | g.207031.CDS.1886 | -
DHDPRy: dihydrodipicolinate reductase (NADPH) | 2,3-Dihydrodipicolinate + H+ + NADPH => NADP+ + 2,3,4,5-Tetrahydrodipicolinate | cytosol | 1.3.1.26 | g.207031.CDS.2140 | -
DAPDH: diaminopimelate dehydrogenase | 2 H+ + NADPH + Ammonium + 2,3,4,5-Tetrahydrodipicolinate => meso-2,6-Diaminoheptanedioate + NADP+ | cytosol | - | unknown gene | -
DAPDC: diaminopimelate decarboxylase | meso-2,6-Diaminoheptanedioate + H+ => CO2 + L-lysinium(1+) | cytosol | 4.1.1.20 | g.207031.CDS.1623 | -
DAPE: diaminopimelate epimerase | LL-2,6-Diaminoheptanedioate <=> meso-2,6-Diaminoheptanedioate | cytosol | 5.1.1.7 | g.207031.CDS.1820 | -
THDPS: tetrahydrodipicolinate succinylase | H2O + Succinyl-CoA + 2,3,4,5-Tetrahydrodipicolinate => CoA + N-Succinyl-2-L-amino-6-oxoheptanedioate | cytosol | 2.3.1.117 | g.207031.CDS.934 or g.207031.CDS.934 | -
L2A6ODs: L-2-Amino-6-oxopimelate conversion to 2,3,4,5-Tetrahydrodipicolinate (spontaneous) | L-2-Amino-6-oxopimelate => H2O + H+ + 2,3,4,5-Tetrahydrodipicolinate | cytosol | - | unknown gene | -
SDPDS: succinyl-diaminopimelate desuccinylase | H2O + N-Succinyl-LL-2,6-diaminoheptanedioate => LL-2,6-Diaminoheptanedioate + Succinate | cytosol | 3.5.1.18 | g.207031.CDS.475 | -